AGORA2 Staphylococcus epidermidis VCU129: Fructose and mannose metabolism
Organism: Staphylococcus epidermidis VCU129
14 reactions and 25 genes.

1. ATP:erythritol 4-phosphotransferase (ETLPT)
   ATP + Erythritol <=> ADP + D-Erythritol 4-phosphate  (cytosol)
   Genes: SEVCU129_RS05545 or WP_002491397.1

2. D-Fructose 1-Phosphate D-Glyceraldehyde-3-Phosphate-Lyase (FBA2), EC 4.1.2.13
   D-Fructose 1-phosphate <=> Dihydroxyacetone phosphate + D-Glyceraldehyde  (cytosol)
   Genes: SEVCU129_RS07535

3. Triokinase (TRIOK), EC 2.7.1.28
   ATP + D-Glyceraldehyde => ADP + Glyceraldehyde 3-phosphate + H+  (cytosol)
   Genes: SEVCU129_RS08835 or WP_002491035.1 or SEVCU129_RS06780 or WP_002457596.1

4. Fucokinase (FK), EC 2.7.1.52
   ATP + L-fucose => ADP + L-Fucose 1-phosphate + H+  (cytosol)
   Genes: WP_002491482.1 or SEVCU129_RS04805

5. Hexokinase (D-Mannose:ATP) (HEX4), EC 2.7.1.1, 2.7.1.7
   ATP + D-Mannose => ADP + H+ + D-Mannose 6-phosphate  (cytosol)

6. Mannose-6-Phosphate Isomerase (MAN6PI), EC 5.3.1.8
   D-Mannose 6-phosphate <=> D-Fructose 6-phosphate  (cytosol)
   Genes: (SEVCU129_RS10730 or WP_002447815.1) or (SEVCU129_RS07630 or WP_002490850.1)

7. ADP:D-fructose-6-phosphate 1-phosphotransferase (ADP1P)
   ADP + D-Fructose 6-phosphate <=> AMP + D-Fructose 1,6-bisphosphate + H+  (cytosol)
   Genes: WP_002447104.1 or SEVCU129_RS09245

8. ITP:D-fructose-6-phosphate 1-phosphotransferase (ITPF6PT)
   D-Fructose 6-phosphate + ITP(3-) <=> D-Fructose 1,6-bisphosphate + H+ + IDP(3-)  (cytosol)
   Genes: SEVCU129_RS04135 or WP_002491467.1 or SEVCU129_RS04140

9. UTP:D-Fructose-6-Phosphate 1-Phosphotransferase (r0191)
   D-Fructose 6-phosphate + UTP => D-Fructose 1,6-bisphosphate + H+ + UDP  (cytosol)
   Genes: SEVCU129_RS04135 or WP_002491467.1 or SEVCU129_RS04140

10. Phosphomannomutase (PMANM), EC 5.4.2.8
   D-Mannose 1-phosphate <=> D-Mannose 6-phosphate  (cytosol)
   Genes: SEVCU129_RS09045

11. salicylaldehyde:NAD+ oxidoreductase (SCALDOR)
   H2O + NAD+ + Salicylaldehyde <=> 2 H+ + NADH + Salicylic acid, o-Hydroxybenzoic acid  (cytosol)
   Genes: WP_002491002.1 or SEVCU129_RS10315

12. xylose isomerase (XYLI2), EC 5.3.1.5
   D-glucose <=> D-Fructose  (cytosol)
   Genes: SEVCU129_RS07830 or WP_002491159.1

13. Hexokinase (D-Fructose:ATP) (HEX7), EC 2.7.1.1, 2.7.1.4
   ATP + D-Fructose => ADP + D-Fructose 6-phosphate + H+  (cytosol)
   Genes: SEVCU129_RS03815 or WP_002491533.1

14. UTP:D-Tagatose 6-phosphate 1-phosphotransferase (r0612)
   D-Tagatose 6-phosphate + UTP <=> H+ + D-Tagatose 1,6-biphosphate + UDP  (cytosol)
   Genes: SEVCU129_RS04135 or SEVCU129_RS04140 or WP_002491467.1

Genes: WP_002447104.1, SEVCU129_RS09245, SEVCU129_RS05545, WP_002491397.1, SEVCU129_RS07535, WP_002491482.1, SEVCU129_RS04805, SEVCU129_RS03815, WP_002491533.1, SEVCU129_RS04135, WP_002491467.1, SEVCU129_RS04140, SEVCU129_RS10730, WP_002447815.1, SEVCU129_RS07630, WP_002490850.1, SEVCU129_RS09045, WP_002491002.1, SEVCU129_RS10315, SEVCU129_RS08835, WP_002491035.1, SEVCU129_RS06780, WP_002457596.1, SEVCU129_RS07830, WP_002491159.1